645464.3 (emmamglass/Bacterial_Pathogens_GENRE_Database): Starch and sucrose metabolism
Organism: Campylobacter jejuni subsp. jejuni M1
5 reactions and 8 genes.
The model file names no subsystems; reactions are grouped by the subsystem or pathway that their identifiers have in BiGG, VMH, KEGG or MetaCyc, so a group may be only a fragment of its pathway.
Gene identifiers with a prefix, such as cjm:CJM1_1386, appear to be sequence matches in KEGG and can belong to other species.

- UDPglucuronate + H+ => UDP-xylose + CO2 in the cytosol. Udp-Glucuronate Decarboxylase (EC 4.1.1.35), encoded by cjm:CJM1_1386 or cjm:CJM1_1378.
- UDP => UDP-glucose in the cytosol. UDP-glucose:glycogen 4-alpha-D-glucosyltransferase (EC 2.4.1.11, 2.4.1.12, 2.4.1.168), encoded by thet:F1847_09145 or lyg:C1N55_20180.
- H2O => beta-D-Xylose in the cytosol. D-xylose xylohydrolase (EC 3.2.1.37), encoded by hol:HORIV_58920 or ecas:ECBG_00066.
- UDPglucuronate <=> UDPgalacturonate in the cytosol. UDP glucuronic epimerase (EC 5.1.3.6), encoded by deo:CAY53_10930.
- CTP + Glucose-1-phosphate <=> CDP-glucose + PPi in the cytosol. Ctp:Alpha-D-Glucose-1-Phosphate Cytidylyltransferase (EC 2.7.7.33), encoded by cjm:CJM1_1380.